Sulfur cycle - Rhizobium favelukesii
KEGG pathway rhl01320
Organism: Rhizobium favelukesii (Prokaryotes > Bacteria > Alphaproteobacteria > Rhizobium)
Derived from the reference map by orthology, which does not show that the pathway is active here.
Class: Pathway map

Reactions:
* Sulfate => Adenylyl sulfate. ATP + Sulfate <=> Diphosphate + Adenylyl sulfate (R00529, EC 2.7.7.4). Catalysed by sulfate adenylyltransferase subunit 1: cysN (LPU83_1108); sulfate adenylyltransferase subunit 2: cysD1 (LPU83_1109).
* 3'-Phosphoadenylyl sulfate => Sulfite. Thioredoxin + 3'-Phosphoadenylyl sulfate <=> Thioredoxin disulfide + Sulfite + Adenosine 3',5'-bisphosphate (R02021, EC 1.8.4.8). Catalysed by phosphoadenosine phosphosulfate reductase: cysH (LPU83_1110).
* Sulfite => Hydrogen sulfide. Hydrogen sulfide + 3 NADP+ + 3 H2O <=> Sulfite + 3 NADPH + 3 H+ (R00858, EC 1.8.1.2). Catalysed by sulfite reductase (NADPH) hemoprotein beta-component: cysI (LPU83_2532).
* Hydrogen sulfide => L-Cysteine. O-Acetyl-L-serine + Hydrogen sulfide <=> L-Cysteine + Acetate (R00897, EC 2.5.1.47). Catalysed by cysteine synthase: cysK (LPU83_0397), cysB (LPU83_1835).

Modules complete in this genome:
* Cysteine biosynthesis, serine => cysteine (M00021)
